CMP phosphorylation in an organism or community that the file does not name
Subsystem of Oscillatoria-nigro-viridis (paromita98/RECONSTRUCTION-OF-GENOME-SCALE-METABOLIC-MODEL), a genome-scale metabolic model of an organism or community that the file does not name. It holds 14 reactions and 2 genes.

1. ATP:2'-deoxy-5-hydroxymethylcytidine-5'-diphosphate phosphotransferase, EC 2.7.4.6
   ATP + 2'-Deoxy-5-hydroxymethylcytidine-5'-diphosphate <-> ADP + 2'-Deoxy-5-hydroxymethylcytidine-5'-triphosphate  (cytosol)
   KEGG R00139; MetaNetX MNXR106405

2. ATP:UDP phosphotransferase, EC 2.7.4.6
   ATP + UDP <-> ADP + UTP  (cytosol)
   KEGG R00156; MetaNetX MNXR101935

3. ATP:GDP phosphotransferase, EC 2.7.4.6
   ATP + GDP <-> ADP + GTP  (cytosol)
   KEGG R00330; MetaNetX MNXR96119

4. ATP:nucleoside-diphosphate phosphotransferase, EC 2.7.4.6
   ATP + NDP <-> ADP + NTP  (cytosol)
   KEGG R00331; MetaNetX MNXR106478

5. ATP:CMP phosphotransferase, EC 2.7.4.14, 2.7.4.25
   H+ + ATP + CMP -> ADP + CDP  (cytosol)
   Genes: NC_019729_1_2600963_2599362 or NC_019729_1_7419212_7419910
   KEGG R00512; MetaNetX MNXR97047

6. ATP:CDP phosphotransferase, EC 2.7.4.6
   ATP + CDP <-> ADP + CTP  (cytosol)
   KEGG R00570; MetaNetX MNXR101936

7. ATP:IDP phosphotransferase, EC 2.7.4.6
   ATP + IDP <-> ADP + ITP  (cytosol)
   KEGG R00722; MetaNetX MNXR101941

8. ATP:dADP phosphotransferase, EC 2.7.4.6
   ATP + dADP <-> ADP + dATP  (cytosol)
   KEGG R01137; MetaNetX MNXR101940

9. ATP:dCMP phosphotransferase, EC 2.7.4.14, 2.7.4.25
   H+ + ATP + dCMP <-> ADP + dCDP  (cytosol)
   Genes: NC_019729_1_2600963_2599362 or NC_019729_1_7419212_7419910
   KEGG R01665; MetaNetX MNXR97053

10. ATP:dCDP phosphotransferase, EC 2.7.4.6
   ATP + dCDP <-> ADP + dCTP  (cytosol)
   KEGG R02326; MetaNetX MNXR101939

11. ATP:dGDP phosphotransferase, EC 2.7.4.6
   ATP + dGDP <-> ADP + dGTP  (cytosol)
   KEGG R01857; MetaNetX MNXR96118

12. ATP:dTDP phosphotransferase, EC 2.7.4.6
   ATP + dTDP <-> ADP + TTP  (cytosol)
   KEGG R02093; MetaNetX MNXR101937

13. ATP:dUDP phosphotransferase, EC 2.7.4.6
   ATP + dUDP <-> ADP + dUTP  (cytosol)
   KEGG R02331; MetaNetX MNXR101938

14. ATP:dIDP phosphotransferase, EC 2.7.4.6
   ATP + dIDP <-> ADP + dITP  (cytosol)
   KEGG R03530; MetaNetX MNXR101934

Genes: NC_019729_1_2600963_2599362, NC_019729_1_7419212_7419910